One subsystem of 109790.33 (emmamglass/ProbioticsAndWomensHealth), a genome-scale metabolic model of Lactobacillus jensenii: 22 reactions and 31 genes.
The model file names no subsystems; reactions are grouped by the subsystem or pathway that their identifiers have in BiGG, VMH, KEGG or MetaCyc, so a group may be only a fragment of its pathway.
Identifiers like tig:THII_3736 are KEGG genes, often of other species, which seem to stand in for this genome's matching genes.

reaction | equation | compartment | EC | gene rule | PMID
2-Phospho-D-glycerate 2,3-phosphomutase | 3-Phosphoglycerate <=> 2-Phospho-D-glycerate | cytosol | 5.4.2.1, 5.4.2.11, 5.4.2.12 | tig:THII_3736 or seqi:A6J79_07920 or lje:BUE77_02090 or lje:BUE77_01370 | -
14-3-2-protein | 2-Phospho-D-glycerate <=> H2O + Phosphoenolpyruvate | cytosol | 4.2.1.11 | lje:BUE77_03305 | -
ATP:pyruvate 2-O-phosphotransferase | ADP + Phosphoenolpyruvate + H+ <=> ATP + Pyruvate | cytosol | 2.7.1.40 | lje:BUE77_05515 | -
(S)-Lactate:NAD+ oxidoreductase | L-Lactate + NAD <=> NADH + Pyruvate + H+ | cytosol | 1.1.1.27 | lje:BUE77_04200 | -
3-PGK | ATP + 3-Phosphoglycerate <=> 1,3-Bisphospho-D-glycerate + ADP | cytosol | 2.7.2.3 | dsd:GD606_04755 or lje:BUE77_03295 | -
3-phosphoglyceraldehyde dehydrogenase | NAD + Phosphate + Glyceraldehyde3-phosphate <=> NADH + H+ + 1,3-Bisphospho-D-glycerate | cytosol | 1.2.1.12, 1.2.1.59 | lje:BUE77_03290 | -
Phosphoglucomutase | Glucose-1-phosphate <=> D-glucose-6-phosphate | cytosol | 5.4.2.2, 5.4.2.5 | scou:SCORR_v1c07590 or lje:BUE77_03225 | -
Glucose-6-Phosphate Isomerase | D-glucose-6-phosphate <=> beta-D-Glucose 6-phosphate | cytosol | 5.1.3.15, 5.3.1.9 | lje:BUE77_06130 | -
Salicin 6-phosphate glucohydrolase | Salicin-6P + H2O <=> Saligenin + beta-D-Glucose 6-phosphate | cytosol | 3.2.1.86 | lje:BUE77_00715 or lje:BUE77_04080 or lje:BUE77_05280 or sof:NCTC11214_02786 or lje:BUE77_07965 | -
Arbutin 6-phosphate glucohydrolase | Arbutin-6P + H2O <=> Quinol + beta-D-Glucose 6-phosphate | cytosol | 3.2.1.86 | lje:BUE77_00715 or lje:BUE77_04080 or lje:BUE77_05280 or sof:NCTC11214_02786 or lje:BUE77_07965 | -
Glucokinase | ATP + beta-D-Glucose <=> ADP + H+ + beta-D-Glucose 6-phosphate | cytosol | 2.7.1.1, 2.7.1.2 | lcr:LCRIS_00900 | -
Glucose-6-Phosphate Isomerase | beta-D-Glucose 6-phosphate <=> D-fructose-6-phosphate | cytosol | 5.3.1.9 | lje:BUE77_06130 | -
Aldose 1-epimerase | D-Glucose <=> beta-D-Glucose | cytosol | 5.1.3.3 | lje:BUE77_03015 or synp:Syn7502_02178 | -
Protein-N(pai)-phosphohistidine:sugar N(pai)-phosphotransferase | Protein N-pros-phosphohistidine + ALPHA-D-GLUCOSE <=> Protein histidine + 6-O-phosphonato-alpha-D-glucopyranose | cytosol | 2.7.1.69 | lje:BUE77_07910 or bsm:BSM4216_2235 | -
Protein-N(pai)-phosphohistidine:sugar N(pai)-phosphotransferase | Salicin + Protein N-pros-phosphohistidine <=> Salicin-6P + Protein histidine | cytosol | 2.7.1.69 | lje:BUE77_07910 or bsm:BSM4216_2235 | -
Protein-N(pai)-phosphohistidine:sugar N(pai)-phosphotransferase | Ursin + Protein N-pros-phosphohistidine <=> Arbutin-6P + Protein histidine | cytosol | 2.7.1.69 | lje:BUE77_07910 or bsm:BSM4216_2235 | -
ATP:alpha-D-glucose 6-phosphotransferase | ATP + ALPHA-D-GLUCOSE <=> ADP + H+ + 6-O-phosphonato-alpha-D-glucopyranose | cytosol | 2.7.1.1, 2.7.1.2 | lcr:LCRIS_00900 | -
RXN-6182 | 6-O-phosphonato-alpha-D-glucopyranose <=> 6-O-phosphonato-beta-D-fructofuranose | cytosol | 5.3.1.9 | lje:BUE77_06130 | -
6-phosphofructokinase | ATP + 6-O-phosphonato-beta-D-fructofuranose <=> ADP + H+ + 1,6-di-O-phosphonato-beta-D-fructofuranose | cytosol | 2.7.1.11 | lje:BUE77_05520 | -
1,6-Diphosphofructose aldolase | 1,6-di-O-phosphonato-beta-D-fructofuranose <=> Glycerone-phosphate + Glyceraldehyde3-phosphate | cytosol | 4.1.2.13 | lje:BUE77_06735 | -
Triosephosphate Isomerase | Glyceraldehyde3-phosphate <=> Glycerone-phosphate | cytosol | 5.3.1.1 | lje:BUE77_03300 | -
ALCOHOL-DEHYDROG-RXN | Ethanol + NAD <=> Acetaldehyde + NADH + H+ | cytosol | 1.1.1.1, 1.1.1.71 | lca:LSEI_2787 or efq:DR75_2149 or ljo:LJ_1766 or spei:EHW89_08225 or ljf:FI9785_1548 | -

Genes: tig:THII_3736, seqi:A6J79_07920, lje:BUE77_02090, lje:BUE77_01370, lje:BUE77_00715, lje:BUE77_04080, lje:BUE77_05280, sof:NCTC11214_02786, lje:BUE77_07965, dsd:GD606_04755, lje:BUE77_03295, scou:SCORR_v1c07590, lje:BUE77_03225, lje:BUE77_03015, synp:Syn7502_02178, lje:BUE77_07910, bsm:BSM4216_2235, lca:LSEI_2787, efq:DR75_2149, ljo:LJ_1766, spei:EHW89_08225, ljf:FI9785_1548, lje:BUE77_05515, lje:BUE77_06735, lcr:LCRIS_00900, lje:BUE77_03305, lje:BUE77_03290, lje:BUE77_03300, lje:BUE77_05520, lje:BUE77_04200, lje:BUE77_06130

Subsystem: Glycolysis / Gluconeogenesis